Phenylalanine metabolism in Acinetobacter baumannii OIFC143
Subsystem of AGORA2 Acinetobacter baumannii OIFC143, a genome-scale metabolic model of Acinetobacter baumannii OIFC143, version 2.01. It holds 29 reactions and 31 genes.

- 3-hydroxycinnamic acid + H+ + NADH + O2 → 2,3-dihydroxicinnamic acid + H2O + NAD+ in the cytosol. 3-hydroxycinnamate hydroxylase (EC 1.14.13.-), encoded by ACIN5143_RS21085. MetaNetX MNXR156.
- 2,3-dihydroxicinnamic acid + O2 → H+ + 2-hydroxy-6-ketononatrienedioate in the cytosol. 2,3-dihydroxycinnamate 1,2-dioxygenase (EC 1.13.11.16), encoded by ACIN5143_RS21060. MetaNetX MNXR1547.
- 3-(3-hydroxy-phenyl)propionate + H+ + NADH + O2 → 3-(2,3-Dihydroxyphenyl)propanoate + H2O + NAD+ in the cytosol. 3-(3-hydroxy-phenyl)propionate hydroxylase (EC 1.14.13.-), encoded by ACIN5143_RS21085. MetaNetX MNXR162.
- 3-(2,3-Dihydroxyphenyl)propanoate + O2 → H+ + 2-Hydroxy-6-oxonona-2,4-diene-1,9-dioate in the cytosol. 2,3-dihydroxypheylpropionate 1,2-dioxygenase (EC 1.13.11.16), encoded by ACIN5143_RS21060. MetaNetX MNXR75896.
- trans-Cinnamate + H+ + NADH + O2 → cis-3-(3-carboxyethenyl)-3,5-cyclohexadiene-1,2-diol + NAD+ in the cytosol. Cinnamate dioxygenase (EC 1.14.12.19, 1.14.12.-), encoded by ACIN5143_RS21040 or ACIN5143_RS21045. MetaNetX MNXR1169.
- cis-3-(3-carboxyethenyl)-3,5-cyclohexadiene-1,2-diol + NAD+ → 2,3-dihydroxicinnamic acid + H+ + NADH in the cytosol. 2,3-dihydroxycinnamate dehydrogenase (EC 1.3.1.87), encoded by ACIN5143_RS21055. MetaNetX MNXR1546.
- D-Erythrose 4-phosphate + H2O + Phosphoenolpyruvate → 2-Dehydro-3-deoxy-D-arabino-heptonate 7-phosphate + phosphate in the cytosol. 3-deoxy-D-arabino-heptulosonate 7-phosphate synthetase (EC 4.1.2.15), encoded by unknown gene and (ACIN5143_RS11510 or ACIN5143_RS22170) and unknown gene. MetaNetX MNXR1486.
- 2-Dehydro-3-deoxy-D-arabino-heptonate 7-phosphate → 3-Dehydroquinate + phosphate in the cytosol. 3-dehydroquinate synthase (EC 4.2.3.4), encoded by ACIN5143_RS15235. MetaNetX MNXR1594.
- 3-Dehydroquinate → 3-Dehydroshikimate + H2O in the cytosol. 3-dehydroquinate dehydratase, irreversible (EC 4.2.1.10), encoded by ACIN5143_RS13050 or ACIN5143_RS21625. MetaNetX MNXR55233.
- 3-Dehydroshikimate → Protocatechuate + H2O in the cytosol. 3-Dehydroshikimate hydro-lyase (EC 4.2.1.118), encoded by ACIN5143_RS13045. MetaNetX MNXR68718.
- 3-Dehydroshikimate + H+ + NADPH ⇌ NADP+ + Shikimate in the cytosol. shikimate dehydrogenase (EC 1.1.1.25), encoded by ACIN5143_RS15625. MetaNetX MNXR55917.
- ATP + Shikimate → ADP + H+ + Shikimate 5-phosphate in the cytosol. shikimate kinase (EC 2.7.1.71), encoded by 903893.3.2046_1.peg. MetaNetX MNXR4842.
- Phosphoenolpyruvate + Shikimate 5-phosphate ⇌ 5-O-(1-Carboxyvinyl)-3-phosphoshikimate + phosphate in the cytosol. 3-phosphoshikimate 1-carboxyvinyltransferase (EC 2.5.1.19), encoded by 903893.3.2986_23_6.peg. MetaNetX MNXR4464.
- 5-O-(1-Carboxyvinyl)-3-phosphoshikimate → chorismate + phosphate in the cytosol. chorismate synthase (EC 4.2.3.5), encoded by 903893.3.1295.peg. MetaNetX MNXR1160.
- chorismate → Prephenate in the cytosol. chorismate mutase (EC 5.4.99.5), encoded by 903893.3.2985_10_13.peg. MetaNetX MNXR1159.
- L-Arogenate + Oxaloacetate ⇌ L-aspartate + Prephenate in the cytosol. L-arogenate:2-oxoglutarate aminotransferase (EC 2.6.1.57), encoded by 903893.3.1008_21.peg or 903893.3.1023_21.peg or 903893.3.1739_21.peg or 903893.3.1855_21.peg or 903893.3.2964_21.peg or 903893.3.3375_21.peg or 903893.3.3540_16.peg or 903893.3.72_20.peg. MetaNetX MNXR8691.
- H+ + Prephenate → CO2 + H2O + keto-phenylpyruvate in the cytosol. prephenate dehydratase (EC 4.2.1.51), encoded by 903893.3.2985_10_13.peg. MetaNetX MNXR4404.
- 2-Oxoglutarate + L-phenylalanine ⇌ L-glutamate + keto-phenylpyruvate in the cytosol. Phenylalanine Transaminase (EC 2.6.1.1, 2.6.1.42, 2.6.1.5, 2.6.1.57, 2.6.1.58, 2.6.1.9), encoded by 903893.3.1008_21.peg or 903893.3.1023_21.peg or 903893.3.1739_21.peg or 903893.3.1855_21.peg or 903893.3.2964_21.peg or 903893.3.3375_21.peg or 903893.3.3540_16.peg or 903893.3.72_20.peg. Rhea 25155; KEGG R00694; MetaNetX MNXR102631.
- O2 + keto-phenylpyruvate → 2-Hydroxyphenylacetate + CO2 in the cytosol. Phenylpyruvate:Oxygen Oxidoreductase (Hydroxylating, Decarboxylating) (EC 1.13.11.27), encoded by ACIN5143_RS13855. Rhea 31110; KEGG R01372; MetaNetX MNXR103126.
- H+ + Melilotate + NADH + O2 → 3-(2,3-Dihydroxyphenyl)propanoate + H2O + NAD+ in the cytosol. Melilotate 3-monooxygenase (EC 1.14.13.4), encoded by ACIN5143_RS21085. MetaNetX MNXR7422.
- H2O + 2-Oxopent-4-enoate → 4-Hydroxy-2-oxopentanoate in the cytosol. 2-oxopent-4-enoate hydratase (EC 4.2.1.80), encoded by ACIN5143_RS21010. MetaNetX MNXR69594.
- 4-Hydroxy-2-oxopentanoate → Acetaldehyde + Pyruvate in the cytosol. 4-hydroxy-2-oxopentanoate aldolase (EC 4.1.3.39), encoded by ACIN5143_RS21020. MetaNetX MNXR2997.
- H+ + NADH + O2 + Phenylpropanoate → cis-3-(3-carboxyethyl)-3,5-cyclohexadiene-1,2-diol + NAD+ in the cytosol. Phenylpropanoate Dioxygenase (EC 1.14.12.19), encoded by ACIN5143_RS21040 or ACIN5143_RS21045 or (unknown gene and ACIN5143_RS21050). MetaNetX MNXR4410.
- cis-3-(3-carboxyethyl)-3,5-cyclohexadiene-1,2-diol + NAD+ → 3-(2,3-Dihydroxyphenyl)propanoate + H+ + NADH in the cytosol. 2,3-dihydroxyphenylpropionate dehydrogenase (EC 1.3.1.87), encoded by ACIN5143_RS21055. MetaNetX MNXR1582.
- Pyrroloquinoline-quinone + Quinate → 3-Dehydroquinate + Reduced pyrroloquinoline-quinone in the cytosol. Quinate:pyrroloquinoline-quinone 5-oxidoreductase (EC 1.1.99.25), encoded by ACIN5143_RS13035. MetaNetX MNXR84091.
- H2O + NAD+ + phenylacetaldehyde → 2 H+ + NADH + phenylacetate in the cytosol. Phenylacetaldehyde:NAD+ Oxidoreductase Phenylalanine Metabolism Styrene Degradation (EC 1.2.1.5), encoded by ACIN5143_RS12905. MetaNetX MNXR652.
- ATP + CoA + phenylacetate → AMP + phenylacetyl-CoA(4-) + Diphosphate in the cytosol. Phenylacetate Coenzyme A Ligase (EC 6.2.1.30), encoded by ACIN5143_RS09760. Rhea 20959; KEGG R02539; MetaNetX MNXR102315.
- H2O + O2 + phenylacetyl-CoA(4-) → cis-dihydrodiol derivative of phenylacetyl-CoA in the cytosol. predicted multicomponent oxygenase/reductase subunit for phenylacetic acid degradation (EC 1.14.13.149), no gene assigned.
- CoA + cis-dihydrodiol derivative of phenylacetyl-CoA + H2O → Acetyl-CoA + 3-hydroxyadipyl-CoA in the cytosol. Beta-ketoadipyl-CoA thiolase (EC 2.3.1.16), no gene assigned.